1834196.0 (lanl/friendlyNets): Inositol phosphate metabolism
Organism: Lachnoclostridium sp. YL32
6 reactions and 6 genes.
The model file names no subsystems; reactions are grouped by the subsystem or pathway that their identifiers have in BiGG, VMH, KEGG or MetaCyc, so a group may be only a fragment of its pathway.

- Inositol 1-phosphate + H2O → L-Inositol + Phosphate in the cytosol. 1D-myo-Inositol 1-phosphate phosphohydrolase (EC 3.1.3.25), encoded by WP_065547087.1.
- 5-Dehydro-2-deoxy-D-gluconate + ATP → DKHP + ADP + H+ in the cytosol. ATP:5-dehydro-2-deoxy-D-gluconate 6-phosphotransferase (EC 2.7.1.92), encoded by WP_065547490.1 or WP_084415103.1.
- DKHP ⇌ 3-Oxopropanoate + Glycerone-phosphate in the cytosol. 2-Deoxy-5-keto-D-gluconic acid 6-phosphate Dihydroxyacetone phosphate-lyase (EC 4.1.2.29), encoded by WP_065547485.1.
- 5-Deoxy glucuronic acid ⇌ DKH in the cytosol. 5-Deoxy-glucuranate isomerase (EC 5.3.1.-), encoded by WP_065547488.1.
- Inositol 4-phosphate + H2O → Phosphate + L-Inositol in the cytosol. 1D-myo-Inositol 4-phosphate phosphohydrolase (EC 3.1.3.25), encoded by WP_065547087.1.
- 2-Inosose → DKDI + H2O in the cytosol. 2,4,6/3,5-Pentahydroxycyclohexanone hydro-lyase (EC 4.2.1.44), encoded by WP_065547493.1.